One subsystem of Lactobacillus plantarum strain Nizo2802 (Tjmoutinho/Lactobacillus), a genome-scale metabolic model of Lactiplantibacillus plantarum: 8 reactions and 16 genes.
The model file names no subsystems; reactions are grouped by the subsystem or pathway that their identifiers have in BiGG, VMH, KEGG or MetaCyc, so a group may be only a fragment of its pathway.

reaction | equation | compartment | EC | gene rule | PMID
ATP:alpha-D-glucose-1-phosphate adenylyltransferase | ATP + Glucose-1-phosphate <=> PPi + ADPglucose | cytosol | 2.7.7.27 | (1590_._214_._peg_._1679 or 1590_._214_._peg_._1841) and (1590_._214_._peg_._1680 or 1590_._214_._peg_._1842 or 1590_._214_._peg_._1843) | -
alpha,alpha-Trehalose:orthophosphate beta-D-glucosyltransferase | Phosphate + TRHL <=> D-Glucose + beta-D-Glucose 1-phosphate | cytosol | 2.4.1.64 | 1590_._214_._peg_._1980 or 1590_._214_._peg_._2872 | -
Maltose:phosphate 1-beta-D-glucosyltransferase | Phosphate + Maltose <=> D-Glucose + beta-D-Glucose 1-phosphate | cytosol | 2.4.1.8 | 1590_._214_._peg_._1980 or 1590_._214_._peg_._2872 | -
alpha,alpha-Trehalose-6-phosphate phosphoglucohydrolase | H2O + Trehalose 6-phosphate <=> D-Glucose + D-glucose-6-phosphate | cytosol | 3.2.1.122, 3.2.1.93 | 1590_._214_._peg_._926 | -
Maltodextrin glucosidase (maltotriose) | H2O + Amylotriose <=> D-Glucose + Maltose | cytosol | 2.4.1.8, 3.2.1.20 | 1590_._214_._peg_._1973 or 1590_._214_._peg_._1988 or 1590_._214_._peg_._1991 or 1590_._214_._peg_._1992 | -
maltose glucohydrolase | H2O + Maltose => 2 D-Glucose | cytosol | 3.2.1.20 | (1590_._214_._peg_._1973 or 1590_._214_._peg_._1988 or 1590_._214_._peg_._1991 or 1590_._214_._peg_._1992) or 1590_._214_._peg_._1558 | -
beta-D-Glucose 1-phosphate 1,6-phosphomutase | beta-D-Glucose 1-phosphate <=> beta-D-Glucose 6-phosphate | cytosol | 5.4.2.6 | (1590_._214_._peg_._1849 or 1590_._214_._peg_._1880) or (1590_._214_._peg_._1849 or 1590_._214_._peg_._1880) | -
3-phospho-D-glyceroyl-phosphate:alpha-D-glucose-1-phosphate 6-phosphotransferase | H+ + Glucose-1-phosphate + 1,3-Bisphospho-D-glycerate <=> 3-Phosphoglycerate + alpha-D-glucose-1,6-biphosphate | cytosol | 2.7.1.106 | 1590_._214_._peg_._1316 | -

Subsystem: Starch and sucrose metabolism